Path2Models BMID000000142281: Sulfur metabolism
Organism: Burkholderia cepacia GG4
13 reactions and 15 genes.
The model assigns no subsystems; reactions are grouped by the KEGG pathway of their KEGG reaction, so a group may be only a fragment of its pathway. Arrows are two-way because the pipeline did not curate directions.

- acetate + L-cysteine zwitterion <-> O-acetyl-L-serine zwitterion + hydrogen sulfide in the intracellular. O3-acetyl-L-serine:hydrogen-sulfide 2-amino-2-carboxyethyltransferase (EC 2.5.1.47, 2.5.1.49, 2.5.1.65, 4.2.99.8), encoded by GEM_1695 or GEM_2465.
- CoA + O-acetyl-L-serine zwitterion <-> acetyl-CoA(4-) + L-serine in the intracellular. acetyl-CoA:L-serine O-acetyltransferase (EC 2.3.1.30), encoded by GEM_1346 or GEM_5198 or GEM_5533.
- O-succinyl-L-homoserinate(1-) + hydrogen sulfide <-> homocysteine zwitterion + succinate(2-) in the intracellular. O4-succinyl-L-homoserine:hydrogen sulfide S-(3-amino-3-carboxypropyl)transferase (EC 2.5.1.-, 2.5.1.48, 4.2.99.9), encoded by GEM_4795.
- CO(2) + ammonioacetaldehyde + succinate(2-) + HSO(3)(-) <-> 2-oxoglutarate + taurine + dioxygen in the intracellular. Taurine, 2-oxoglutarate:O2 oxidoreductase (sulfite-forming) (EC 1.14.11.17), encoded by GEM_1729 or GEM_4620 or GEM_4621.
- 3 H2O + 3 NADP(+) + hydrogen sulfide <-> 3 H(+) + 3 NADPH + HSO(3)(-) in the intracellular. hydrogen-sulfide:NADP+ oxidoreductase (EC 1.8.1.2, 1.8.2.2), encoded by GEM_0953 or GEM_3972.
- H(+) + thioredoxin disulfide + adenosine 3',5'-bisphosphate + HSO(3)(-) <-> thioredoxin + 3'-phosphoadenosine-5'-phosphosulfate in the intracellular. adenosine 3',5'-bisphosphate,sulfite:oxidized-thioredoxin oxidoreductase (3'-phosphoadenosine-5'-phosphosulfate -forming) (EC 1.8.4.8), encoded by GEM_0955.
- H(+) + 3'-phosphoadenosine-5'-phosphosulfate + ADP <-> adenosine 5'-phosphosulfate + ATP in the intracellular. ATP:adenylylsulfate 3'-phosphotransferase (EC 2.7.1.25), encoded by GEM_1235.
- H(+) + ATP + sulfate <-> diphosphate(3-) + adenosine 5'-phosphosulfate in the intracellular. ATP:sulfate adenylyltransferase (EC 2.7.7.4), encoded by GEM_0956 or GEM_1235 or GEM_1236.
- H2O + 3'-phosphoadenosine-5'-phosphosulfate <-> adenosine 5'-phosphosulfate + phosphate in the intracellular. 3'-Phospho-5'-adenylyl sulfate 3'-phosphohydrolase (EC 3.1.3.7), encoded by GEM_1235.
- H(+) + sulfate + ADP <-> adenosine 5'-phosphosulfate + phosphate in the intracellular. ADP:sulfate adenylyltransferase (EC 2.7.7.5), encoded by GEM_0956 or GEM_1235 or GEM_1236.
- H2O + adenosine 5'-phosphosulfate <-> 2 H(+) + AMP + sulfate in the intracellular. Adenylylsulfate sulfohydrolase (EC 3.6.2.1), encoded by GEM_0956 or GEM_1235 or GEM_1236.
- 8 H(+) + 3 reduced ferredoxin + HSO(3)(-) <-> 3 oxidized ferredoxin + 3 H2O + hydrogen sulfide in the intracellular. Hydrogen-sulfide:ferredoxin oxidoreductase (EC 1.8.7.1), encoded by GEM_0953 or GEM_3972.
- 3 H2O + hydrogen sulfide + an oxidized electron acceptor <-> 6 H(+) + AH2 + HSO(3)(-) in the intracellular. hydrogen-sulfide:acceptor oxidoreductase (EC 1.8.99.1), encoded by GEM_0953 or GEM_3972.